One subsystem of AGORA2 Leptotrichia wadei KA00185, a genome-scale metabolic model of Leptotrichia wadei KA00185, version 2.01: 5 reactions and 5 genes.
Reactions are grouped by the subsystem they have in other AGORA2 strains.

reaction | equation | compartment | EC | gene rule | PMID
Coproporphyrinogen Oxidase (O2 Required) | Coproporphyrinogen III + 2 H+ + O2 -> 2 CO2 + 2 H2O + Protoporphyrinogen IX | cytoplasm | 1.3.3.3 | HMPREF3180_RS01390 | -
glutamate-1-semialdehyde aminotransferase | L-Glutamate 1-semialdehyde <-> 5-Amino-4-oxopentanoate | cytoplasm | 5.4.3.8 | HMPREF3180_RS07595 | -
Porphobilinogen Synthase | 2 5-Amino-4-oxopentanoate -> 2 H2O + H+ + Porphobilinogen | cytoplasm | 4.2.1.24 | HMPREF3180_RS07625 | -
Hydroxymethylbilane Synthase | H2O + 4 Porphobilinogen -> Hydroxymethylbilane + 4 Ammonium | cytoplasm | 2.5.1.61, 4.3.1.8 | HMPREF3180_RS09140 | -
Uroporphyrinogen-Iii Synthase | Hydroxymethylbilane -> H2O + Uroporphyrinogen III | cytoplasm | 4.2.1.75 | HMPREF3180_RS09145 | -

Subsystem: Heme synthesis